Cardiolipin Biosynthesis CL(8:0/17:0/i-17:0/i-21:0) (SMP0664651)

Organism: Rattus norvegicus
Category: Metabolite Pathway / Metabolic
Propagated by homology from SMP0224141

Summary
Cardiolipin (CL) is an important component of the inner mitochondrial membrane where it constitutes about 20% of the total lipid composition. It is essential for the optimal function of numerous enzymes that are involved in mitochondrial energy metabolism (Wikipedia). Cardiolipin biosynthesis occurs mainly in the mitochondria, but there also exists an alternative synthesis route for CDP-diacylglycerol that takes place in the endoplasmic reticulum. This second route may supplement this pathway. All membrane-localized enzymes are coloured dark green in the image. First, dihydroxyacetone phosphate (or glycerone phosphate) from glycolysis is used by the cytosolic enzyme glycerol-3-phosphate dehydrogenase [NAD(+)] to synthesize sn-glycerol 3-phosphate. Second, the mitochondrial outer membrane enzyme glycerol-3-phosphate acyltransferase esterifies an acyl-group to the sn-1 position of sn-glycerol 3-phosphate to form 1-acyl-sn-glycerol 3-phosphate (lysophosphatidic acid or LPA). Third, the enzyme 1-acyl-sn-glycerol-3-phosphate acyltransferase converts LPA into phosphatidic acid (PA or 1,2-diacyl-sn-glycerol 3-phosphate) by esterifying an acyl-group to the sn-2 position of the glycerol backbone. PA is then transferred to the inner mitochondrial membrane to continue cardiolipin synthesis. Fourth, magnesium-dependent phosphatidate cytidylyltransferase catalyzes the conversion of PA into CDP-diacylglycerol. Fifth, CDP-diacylglycerol--glycerol-3-phosphate 3-phosphatidyltransferase synthesizes phosphatidylglycerophosphate (PGP). Sixth, phosphatidylglycerophosphatase and protein-tyrosine phosphatase dephosphorylates PGP to form phosphatidylglycerol (PG). Last, cardiolipin synthase catalyzes the synthesis of cardiolipin by transferring a phosphatidyl group from a second CDP-diacylglycerol to PG. It requires a divalent metal cation cofactor.

References
PMID 15057822, PMID 22673903, PMID 15489334, PMID 15632090